# Phosphatidylcholine Biosynthesis PC(20:5(5Z,8Z,11Z,14Z,17Z)/18:4(6Z,9Z,12Z,15Z)) (PW132808)

Organism: Mus musculus
Category: Metabolic
Propagated by homology from PW015648

## Summary
Phosphatidylcholines (PC) are a class of phospholipids that incorporate a phosphocholine headgroup into a diacylglycerol backbone. They are the most abundant phospholipid in eukaryotic cell membranes and has both structural and signalling roles. In eukaryotes, there exist two phosphatidylcholine biosynthesis pathways: the Kennedy pathway and the methylation pathway. The Kennedy pathway begins with the direct phosphorylation of free choline into phosphocholine followed by conversion into CDP-choline and subsequently phosphatidylcholine. It is the major synthesis route in animals. The methylation pathway involves the 3 successive methylations of phosphatidylethanolamine to form phosphatidylcholine. The first reaction of the Kennedy pathway involves the cytosol-localized enzyme choline/ethanolamine kinase catalyzing the conversion of choline into phosphocholine. Second, choline-phosphate cytidylyltransferase, localized to the endoplasmic reticulum membrane, catalyzes the conversion of phosphocholine to CDP-choline. Last, choline/ethanolaminephosphotransferase catalyzes phosphatidylcholine biosynthesis from CDP-choline. It requires either magnesium or manganese ions as cofactors. A parallel Kennedy pathway forms phosphatidylethanolamine from ethanolamine - the only difference being a different enzyme, ethanolamine-phosphate cytidylyltransferase, catalyzing the second step. Phosphatidylethanolamine is also synthesized from phosphatidylserine in the mitochondrial membrane by phosphatidylserine decarboxylase. Phosphatidylethanolamine funnels into the methylation pathway in which phosphatidylethanolamine N-methyltransferase (PEMT) then catalyzes three sequential N-methylation steps to convert phosphatidylethanolamine to phosphatidylcholine. PEMT uses S-adenosyl-L-methionine as a methyl donor.

## Reactions among these elements
1. Ethanolamine + Adenosine triphosphate => O-Phosphoethanolamine + Adenosine diphosphate + Hydrogen Ion; catalysed by Choline/ethanolamine kinase (Chka)
2. Cytidine triphosphate + O-Phosphoethanolamine => Pyrophosphate + CDP-ethanolamine; catalysed by Ethanolamine-phosphate cytidylyltransferase (Pcyt2)
3. CDP-ethanolamine + DG(20:5(5Z,8Z,11Z,14Z,17Z)/18:4(6Z,9Z,12Z,15Z)/0:0) => Cytidine monophosphate + PE(20:5(5Z,8Z,11Z,14Z,17Z)/18:4(6Z,9Z,12Z,15Z)); catalysed by Choline/ethanolaminephosphotransferase
4. S-Adenosylmethionine + PE(20:5(5Z,8Z,11Z,14Z,17Z)/18:4(6Z,9Z,12Z,15Z)) => S-Adenosylhomocysteine + PE-NMe(20:5(5Z,8Z,11Z,14Z,17Z)/18:4(6Z,9Z,12Z,15Z)); catalysed by Phosphatidylethanolamine N-methyltransferase
5. PE-NMe(20:5(5Z,8Z,11Z,14Z,17Z)/18:4(6Z,9Z,12Z,15Z)) + S-Adenosylmethionine => PE-NMe2(20:5(5Z,8Z,11Z,14Z,17Z)/18:4(6Z,9Z,12Z,15Z)) + S-Adenosylhomocysteine; catalysed by Phosphatidylethanolamine N-methyltransferase
6. S-Adenosylmethionine + PE-NMe2(20:5(5Z,8Z,11Z,14Z,17Z)/18:4(6Z,9Z,12Z,15Z)) => S-Adenosylhomocysteine + PC(20:5(5Z,8Z,11Z,14Z,17Z)/18:4(6Z,9Z,12Z,15Z)); catalysed by Phosphatidylethanolamine N-methyltransferase
7. Choline + Adenosine triphosphate => Phosphorylcholine + Adenosine diphosphate; catalysed by Choline/ethanolamine kinase (Chka)
8. Phosphorylcholine + Cytidine triphosphate + Hydrogen Ion => CDP-Choline + Pyrophosphate; catalysed by Choline-phosphate cytidylyltransferase (Pcyt1a)
9. CDP-Choline + DG(20:5(5Z,8Z,11Z,14Z,17Z)/18:4(6Z,9Z,12Z,15Z)/0:0) => Cytidine monophosphate + Hydrogen Ion + PC(20:5(5Z,8Z,11Z,14Z,17Z)/18:4(6Z,9Z,12Z,15Z)); catalysed by Choline/ethanolaminephosphotransferase
10. PS(20:5(5Z,8Z,11Z,14Z,17Z)/18:4(6Z,9Z,12Z,15Z)) => PE(20:5(5Z,8Z,11Z,14Z,17Z)/18:4(6Z,9Z,12Z,15Z)) + Carbon dioxide; catalysed by Phosphatidylserine decarboxylase

## Proteins
Ethanolamine-phosphate cytidylyltransferase (Pcyt2, Q922E4); Phosphatidylethanolamine N-methyltransferase (Pemt, Q61907); Phosphatidylethanolamine N-methyltransferase (Pemt, Q8R0I1); Choline-phosphate cytidylyltransferase; Choline/ethanolamine kinase; Choline/EthanolaminePhosphoTransferase

## Genes in the diagram
Chka, Cept1

## Metabolites
Adenosine diphosphate; Adenosine triphosphate; Carbon dioxide; CDP-Choline; CDP-ethanolamine; Choline; Cytidine monophosphate; Cytidine triphosphate; DG(20:5(5Z,8Z,11Z,14Z,17Z)/18:4(6Z,9Z,12Z,15Z)/0:0); Ethanolamine; Hydrogen Ion; O-Phosphoethanolamine; PC(20:5(5Z,8Z,11Z,14Z,17Z)/18:4(6Z,9Z,12Z,15Z)); PE(20:5(5Z,8Z,11Z,14Z,17Z)/18:4(6Z,9Z,12Z,15Z)); PE-NMe(20:5(5Z,8Z,11Z,14Z,17Z)/18:4(6Z,9Z,12Z,15Z)); PE-NMe2(20:5(5Z,8Z,11Z,14Z,17Z)/18:4(6Z,9Z,12Z,15Z)); Phosphorylcholine; PS(20:5(5Z,8Z,11Z,14Z,17Z)/18:4(6Z,9Z,12Z,15Z)); Pyrophosphate; S-Adenosylhomocysteine; S-Adenosylmethionine